One subsystem of S82_minglc_871_04-11-2021 (andreas-wagner-uzh/community-assembly-2022), a genome-scale metabolic model of an organism or community that the file does not name: 3 reactions.
The model file names no subsystems; reactions are grouped by the subsystem or pathway that their identifiers have in BiGG, VMH, KEGG or MetaCyc, so a group may be only a fragment of its pathway.

1. Methanethiol:oxygen oxidoreductase
   H2O + O2 + MTTL <=> H2O2 + Formaldehyde + H2S  (cytosol)

2. sulfur:oxygen oxidoreductase (hydrogen-sulfide- and sulfite-forming)
   4 H2O + O2 + 4 S <=> 2 H+ + 2 H2S + 2 Sulfite  (cytosol)

3. AMP,sulfite:glutathione-disulfide oxidoreductase
   2 GSH + APS => AMP + Sulfite + gthox  (cytosol)

Subsystem: Sulfur metabolism